Oxidative Phosphorylation in an organism or community that the file does not name
Subsystem of SRR9275038.asm1 (Gibbons-Lab/2021_microbiome_course_data), a genome-scale metabolic model of an organism or community that the file does not name. It holds 13 reactions and 15 genes.
The model file names no subsystems; reactions are grouped by the subsystem or pathway that their identifiers have in BiGG, VMH, KEGG or MetaCyc, so a group may be only a fragment of its pathway.

1. ATP synthase (four protons for one ATP) (periplasm), EC 3.6.3.14
   ADP [cytosol] + 4 H+ [periplasm] + Phosphate [cytosol] <-> ATP [cytosol] + H2O [cytosol] + 3 H+ [cytosol]
   Genes: (k141_46_69 and k141_46_70) or (k141_46_69 and k141_46_71) or (k141_46_69 and k141_46_70 and k141_46_71)

2. Calcium transport via ABC system, EC 3.6.3.8
   ATP [cytosol] + Calcium [extracellular space] + H2O [cytosol] -> ADP [cytosol] + Calcium [cytosol] + H+ [cytosol] + Phosphate [cytosol]
   Genes: k141_45_15

3. NADH dehydrogenase (ubiquinone-8 )
   H+ + Nicotinamide adenine dinucleotide - reduced + Ubiquinone-8 -> Nicotinamide adenine dinucleotide + Ubiquinol-8  (cytosol)
   Genes: k141_17_18

4. NADPH Quinone Reductase (Ubiquinone-8)
   H+ + Nicotinamide adenine dinucleotide phosphate - reduced + Ubiquinone-8 -> Nicotinamide adenine dinucleotide phosphate + Ubiquinol-8  (cytosol)
   Genes: k141_17_18

5. NAD transhydrogenase, EC 1.6.1.1, 1.6.1.2, 1.6.1.3
   Nicotinamide adenine dinucleotide + Nicotinamide adenine dinucleotide phosphate - reduced -> Nicotinamide adenine dinucleotide - reduced + Nicotinamide adenine dinucleotide phosphate  (cytosol)
   Genes: k141_35_99 or (k141_35_97 and k141_35_99) or (k141_35_97 and k141_35_98 and k141_35_99)

6. Polyphosphate kinase
   ATP + Phosphate -> ADP + Diphosphate  (cytosol)
   Genes: k141_34_55 or k141_51_164

7. Polyphosphate kinase
   ATP + Diphosphate -> ADP + Inorganic triphosphate  (cytosol)
   Genes: k141_34_55 or k141_51_164

8. Succinate dehyrdogenase
   Flavin adenine dinucleotide reduced + Ubiquinone-8 -> Flavin adenine dinucleotide oxidized + Ubiquinol-8  (cytosol)
   Genes: k141_34_64 and k141_34_65

9. Succinate dehydrogenase (irreversible)
   Ubiquinone-8 + Succinate -> Fumarate + Ubiquinol-8  (cytosol)
   Genes: k141_34_65 or (k141_34_64 and k141_34_65)

10. NAD(P) transhydrogenase (periplasm), EC 1.6.1.1
   2 H+ [periplasm] + Nicotinamide adenine dinucleotide - reduced [cytosol] + Nicotinamide adenine dinucleotide phosphate [cytosol] -> 2 H+ [cytosol] + Nicotinamide adenine dinucleotide [cytosol] + Nicotinamide adenine dinucleotide phosphate - reduced [cytosol]
   Genes: k141_35_97 and k141_35_99

11. Thioredoxin reductase (NADPH), EC 1.6.4.5, 1.8.1.9
   H+ + Nicotinamide adenine dinucleotide phosphate - reduced + Oxidized thioredoxin -> Nicotinamide adenine dinucleotide phosphate + Reduced thioredoxin  (cytosol)
   Genes: k141_31_63 or k141_51_13 or (k141_31_63 and k141_51_13)

12. NADPH Quinone Reductase (Menaquinone-8)
   H+ + Menaquinone 8 + Nicotinamide adenine dinucleotide phosphate - reduced -> Menaquinol 8 + Nicotinamide adenine dinucleotide phosphate  (cytosol)
   Genes: k141_35_72

13. Trithionate Reductase
   Menaquinol 8 [cytosol] + Trithionate [periplasm] -> 4 H+ [cytosol] + Menaquinone 8 [cytosol] + Sulfite [periplasm] + Thiosulfate [periplasm]